AGORA2 Streptococcus mutans U2A: Butanoate metabolism
Organism: Streptococcus mutans U2A
5 reactions and 9 genes.

- (S)-2-Acetolactate + H+ -> (R)-Acetoin + CO2 in the cytosol. acetolactate decarboxylase (EC 4.1.1.5), encoded by SMU86_RS05150 or budA.
- (R)-Acetoin + CoA + NAD+ <-> Acetaldehyde + Acetyl-CoA + H+ + NADH in the cytosol. acetoin dehydrogenase complex (EC 2.3.1.190), encoded by SMU86_RS00445 and SMU86_RS03865 and SMU86_RS06960 and SMU86_RS06955.
- R R 2 3 Butanediol + NAD+ <-> (R)-Acetoin + H+ + NADH in the cytosol. R R butanediol dehydrogenase (EC 1.1.1.4), encoded by SMU86_RS06185.
- crotonoyl-CoA(4-) + H+ + NADH <-> Butanoyl-CoA + NAD+ in the cytosol. acyl-CoA dehydrogenase (butanoyl-CoA) (EC 1.3.8.1), encoded by SMU86_RS04650.
- H2O + NAD+ + Succinic semialdehyde <-> 2 H+ + NADH + Succinate in the cytosol. succinate-semialdehyde dehydrogenase (NAD), reversible (EC 1.2.1.16, 1.2.1.24), encoded by SMU86_RS05585.